SRR9205638.asm1 (Gibbons-Lab/2021_microbiome_course_data): Lipid Metabolism
Organism: an organism or community that the file does not name
7 reactions and 4 genes.
The model file names no subsystems; reactions are grouped by the subsystem or pathway that their identifiers have in BiGG, VMH, KEGG or MetaCyc, so a group may be only a fragment of its pathway.

1. Transport by Glut-5 Transporter into Extracellular Space (GLCRt1)
   D-Glucarate [extracellular space] <-> D-Glucarate [cytosol]

2. Glycerophosphodiester phosphodiesterase (Glycerophosphocholine) (GPDDA1_1)
   Sn-Glycero-3-phosphocholine + H2O -> Choline + Glycerol 3-phosphate + H+  (extracellular space)
   Genes: k141_2_22 or k141_53_16

3. Glycerophosphodiester phosphodiesterase (Glycerophosphoethanolamine) (GPDDA2_1)
   Glycerophosphoglycerol + H2O -> Glycerol 3-phosphate + Glycerol + H+  (extracellular space)
   Genes: k141_2_22 or k141_53_16

4. Glycerophosphodiester phosphodiesterase (Glycerophosphoserine) (GPDDA3_1)
   Glycerophosphoserine + H2O -> Glycerol 3-phosphate + H+ + L-Serine  (extracellular space)
   Genes: k141_2_22 or k141_53_16

5. Glycerophosphodiester phosphodiesterase (Glycerophosphoglycerol) (GPDDA4_1)
   Glycerophosphoglycerol [extracellular space] + H2O [cytosol] -> Glycerol 3-phosphate [cytosol] + Glycerol [cytosol] + H+ [cytosol]
   Genes: k141_2_22 or k141_53_16

6. Glycerol kinase (reversible) (GLYK1)
   ATP + Glycerol -> ADP + Glycerol 3-phosphate + H+  (cytosol)
   Genes: k141_53_76

7. NAD diphosphatase, peroxisomal (NADDPp_1)
   H2O + NAD+ <-> AMP + NMN + 2 H+  (cytosol)
   Genes: k141_58_76

Genes: k141_53_76, k141_2_22, k141_53_16, k141_58_76